7-dehydroporiferasterol biosynthesis in an organism or community that the file does not name
Subsystem of Andres (Talon-Jost/SynCom), a genome-scale metabolic model of an organism or community that the file does not name. It holds 4 reactions and 1 gene.

reaction | equation | compartment | EC | gene rule | PMID
5alpha-cholest-7-en-3beta-ol, NADH:oxygen 5-oxidoreductase | H+ + O2 + NADH + Lathosterol -> 2 H2O + NAD + Provitamin D3 | cytosol | 1.14.19.20, 1.14.21.6 | gnl_DSMZ_unitig_0_quiver_consensus_5207922_5207155 | -
5alpha-cholest-7-en-3beta-ol, NADPH:oxygen 5-oxidoreductase | H+ + O2 + NADPH + Lathosterol -> 2 H2O + NADP + Provitamin D3 | cytosol | 1.14.19.20, 1.14.21.6 | gnl_DSMZ_unitig_0_quiver_consensus_5207922_5207155 | -
5alpha-cholest-7-en-3beta-ol, NAD(P)H:oxygen 5-oxidoreductase | NADP + Episterol <-> NADPH + 5,7,24(28)-Ergostatrienol | cytosol | 1.14.19.20, 1.14.21.6 | gnl_DSMZ_unitig_0_quiver_consensus_5207922_5207155 | -
5alpha-cholest-7-en-3beta-ol, NAD(P)H:oxygen 5-oxidoreductase | NADP + Episterol <-> H+ + NADPH + 5-Dehydroepisterol | cytosol | 1.14.19.20, 1.14.21.6 | gnl_DSMZ_unitig_0_quiver_consensus_5207922_5207155 | -